Organism: Escherichia coli K-12
Category: Metabolite Pathway / Metabolic

## Description
Phospholipids are membrane components in E. coli. The major phospholipids of E. coli are phosphatidylethanolamine, phosphatidylglycerol, and cardiolipin. All phospholipids contain sn-glycerol-3-phosphate esterified with fatty acids at the sn-1 and sn-2 positions. The reaction starts from a glycerone phosphate (dihydroxyacetone phosphate) produced in glycolysis. The glycerone phosphate is transformed into an sn-glycerol 3-phosphate (glycerol 3 phosphate) by NADPH-driven glycerol-3-phosphate dehydrogenase. sn-Glycerol 3-phosphate is transformed to a 1-acyl-sn-glycerol 3-phosphate (lysophosphatidic acid). This can be achieved by an sn-glycerol-3-phosphate acyltransferase that interacts either with a long-chain acyl-CoA or with an acyl-[acp]. The 1-acyl-sn-glycerol 3-phosphate is transformed into a 1,2-diacyl-sn-glycerol 3-phosphate (phosphatidic acid) through a 1-acylglycerol-3-phosphate O-acyltransferase. This compound is then converted into a CPD-diacylglycerol through a CTP phosphatidate cytididyltransferase. CPD-diacylglycerol can be transformed either into an L-1-phosphatidylserine or an L-1-phosphatidylglycerol-phosphate through a phosphatidylserine synthase or a phosphatidylglycerophosphate synthase, respectively. The L-1-phosphatidylserine transforms into L-1-phosphatidylethanolamine through a phosphatidylserine decarboxylase. On the other hand, L-1-phosphatidylglycerol-phosphate gets transformed into an L-1-phosphatidyl-glycerol through a phosphatidylglycerophosphatase. These 2 products combine to produce a cardiolipin and an ethanolamine. The L-1 phosphatidyl-glycerol can also interact with cardiolipin synthase resulting in a glycerol and a cardiolipin.

## References
PMID 8041620, PMID 9278503, PMID 16738553, PMID 10074094, PMID 6251087, PMID 6997313, PMID 1557036, PMID 2995358, PMID 2002065, PMID 9205837, PMID 3042771, PMID 7610040, PMID 3003065, PMID 8195097, PMID 9097040, PMID 2846511, PMID 8940025

Pathway: Cardiolipin Biosynthesis CL(4:0/16:1(9Z)/4:0/16:1(9Z)) (SMP0672550)